Fatty acid metabolism - Gottfriedia acidiceleris
KEGG pathway gaj01212
Organism: Gottfriedia acidiceleris (Prokaryotes > Bacteria > Bacilli > Gottfriedia)
The steps and any description are KEGG's general ones. This genome's genes are matched to them by orthology.
Class: Pathway map

## Fatty acid biosynthesis, elongation (module M00083, complete in this genome)
Step 1: Acetyl-[acyl-carrier protein] + Malonyl-[acyl-carrier protein] => Acetoacetyl-[acp]. Acetyl-[acyl-carrier protein] + Malonyl-[acyl-carrier protein] <=> Acetoacetyl-[acp] + CO2 + Acyl-carrier protein (R04355, EC 2.3.1.179). Catalysed by 3-oxoacyl-[acyl-carrier-protein] synthase II: fabF (MY490_16845).
Step 2: Acetoacetyl-[acp] => (3R)-3-Hydroxybutanoyl-[acyl-carrier protein]. (3R)-3-Hydroxybutanoyl-[acyl-carrier protein] + NADP+ <=> Acetoacetyl-[acp] + NADPH + H+ (R04533, EC 1.1.1.100). Catalysed by 3-oxoacyl-[acyl-carrier protein] reductase: MY490_04455, MY490_05145, MY490_05200, MY490_05205, fabG (MY490_12755), MY490_14355, fabG (MY490_14700).
Step 3: (3R)-3-Hydroxybutanoyl-[acyl-carrier protein] => But-2-enoyl-[acyl-carrier protein]. (3R)-3-Hydroxybutanoyl-[acyl-carrier protein] <=> But-2-enoyl-[acyl-carrier protein] + H2O (R04428, EC 4.2.1.59). Catalysed by 3-hydroxyacyl-[acyl-carrier-protein] dehydratase: fabZ (MY490_21015).
Step 4: But-2-enoyl-[acyl-carrier protein] => Butyryl-[acp]. Butyryl-[acp] + NAD+ <=> But-2-enoyl-[acyl-carrier protein] + NADH + H+ (R04429, EC 1.3.1.9). Catalysed by enoyl-[acyl-carrier protein] reductase I: fabI (MY490_16725). Alternatively: Butyryl-[acp] + NADP+ <=> But-2-enoyl-[acyl-carrier protein] + NADPH + H+ (R04430, EC 1.3.1.10). Catalysed by enoyl-[acyl-carrier protein] reductase I: fabI.
Step 5: Butyryl-[acp] + Malonyl-[acyl-carrier protein] => 3-Oxohexanoyl-[acp]. Butyryl-[acp] + Malonyl-[acyl-carrier protein] <=> 3-Oxohexanoyl-[acp] + CO2 + Acyl-carrier protein (R04952, EC 2.3.1.179). Catalysed by 3-oxoacyl-[acyl-carrier-protein] synthase II: fabF.
Step 6: 3-Oxohexanoyl-[acp] => (3R)-3-Hydroxyhexanoyl-[acyl-carrier protein]. (3R)-3-Hydroxyhexanoyl-[acyl-carrier protein] + NADP+ <=> 3-Oxohexanoyl-[acp] + NADPH + H+ (R04953, EC 1.1.1.100). Catalysed by 3-oxoacyl-[acyl-carrier protein] reductase: MY490_04455, MY490_05145, MY490_05200, MY490_05205, fabG, MY490_14355.
Step 7: (3R)-3-Hydroxyhexanoyl-[acyl-carrier protein] => trans-Hex-2-enoyl-[acp]. (3R)-3-Hydroxyhexanoyl-[acyl-carrier protein] <=> trans-Hex-2-enoyl-[acp] + H2O (R04954, EC 4.2.1.59). Catalysed by 3-hydroxyacyl-[acyl-carrier-protein] dehydratase: fabZ.
Step 8: trans-Hex-2-enoyl-[acp] => Hexanoyl-[acp]. Hexanoyl-[acp] + NAD+ <=> trans-Hex-2-enoyl-[acp] + NADH + H+ (R04955, EC 1.3.1.9). Catalysed by enoyl-[acyl-carrier protein] reductase I: fabI. Alternatively: Hexanoyl-[acp] + NADP+ <=> trans-Hex-2-enoyl-[acp] + NADPH + H+ (R04956, EC 1.3.1.10). Catalysed by enoyl-[acyl-carrier protein] reductase I: fabI.
Step 9: Hexanoyl-[acp] + Malonyl-[acyl-carrier protein] => 3-Oxooctanoyl-[acp]. Hexanoyl-[acp] + Malonyl-[acyl-carrier protein] <=> 3-Oxooctanoyl-[acp] + CO2 + Acyl-carrier protein (R04957, EC 2.3.1.179). Catalysed by 3-oxoacyl-[acyl-carrier-protein] synthase II: fabF.
Step 10: 3-Oxooctanoyl-[acp] => (3R)-3-Hydroxyoctanoyl-[acyl-carrier protein]. (3R)-3-Hydroxyoctanoyl-[acyl-carrier protein] + NADP+ <=> 3-Oxooctanoyl-[acp] + NADPH + H+ (R04536, EC 1.1.1.100). Catalysed by 3-oxoacyl-[acyl-carrier protein] reductase: MY490_04455, MY490_05145, MY490_05200, MY490_05205, fabG, MY490_14355.
Step 11: (3R)-3-Hydroxyoctanoyl-[acyl-carrier protein] => trans-Oct-2-enoyl-[acp]. (3R)-3-Hydroxyoctanoyl-[acyl-carrier protein] <=> trans-Oct-2-enoyl-[acp] + H2O (R04537, EC 4.2.1.59). Catalysed by 3-hydroxyacyl-[acyl-carrier-protein] dehydratase: fabZ.
Step 12: trans-Oct-2-enoyl-[acp] => Octanoyl-[acp]. Octanoyl-[acp] + NAD+ <=> trans-Oct-2-enoyl-[acp] + NADH + H+ (R04958, EC 1.3.1.9). Catalysed by enoyl-[acyl-carrier protein] reductase I: fabI. Alternatively: Octanoyl-[acp] + NADP+ <=> trans-Oct-2-enoyl-[acp] + NADPH + H+ (R04959, EC 1.3.1.10). Catalysed by enoyl-[acyl-carrier protein] reductase I: fabI.
Step 13: Octanoyl-[acp] + Malonyl-[acyl-carrier protein] => 3-Oxodecanoyl-[acp]. Octanoyl-[acp] + Malonyl-[acyl-carrier protein] <=> 3-Oxodecanoyl-[acp] + CO2 + Acyl-carrier protein (R04960, EC 2.3.1.179). Catalysed by 3-oxoacyl-[acyl-carrier-protein] synthase II: fabF.
Step 14: 3-Oxodecanoyl-[acp] => (3R)-3-Hydroxydecanoyl-[acyl-carrier protein]. (3R)-3-Hydroxydecanoyl-[acyl-carrier protein] + NADP+ <=> 3-Oxodecanoyl-[acp] + NADPH (R04534, EC 1.1.1.100). Catalysed by 3-oxoacyl-[acyl-carrier protein] reductase: MY490_04455, MY490_05145, MY490_05200, MY490_05205, fabG, MY490_14355.
Step 15: (3R)-3-Hydroxydecanoyl-[acyl-carrier protein] => trans-Dec-2-enoyl-[acp]. (3R)-3-Hydroxydecanoyl-[acyl-carrier protein] <=> trans-Dec-2-enoyl-[acp] + H2O (R04535, EC 4.2.1.59). Catalysed by 3-hydroxyacyl-[acyl-carrier-protein] dehydratase: fabZ.
Step 16: trans-Dec-2-enoyl-[acp] => Decanoyl-[acp]. Decanoyl-[acp] + NAD+ <=> trans-Dec-2-enoyl-[acp] + NADH + H+ (R04961, EC 1.3.1.9). Catalysed by enoyl-[acyl-carrier protein] reductase I: fabI. Alternatively: Decanoyl-[acp] + NADP+ <=> trans-Dec-2-enoyl-[acp] + NADPH + H+ (R04962, EC 1.3.1.10). Catalysed by enoyl-[acyl-carrier protein] reductase I: fabI.
Step 17: Decanoyl-[acp] + Malonyl-[acyl-carrier protein] => 3-Oxododecanoyl-[acp]. Decanoyl-[acp] + Malonyl-[acyl-carrier protein] <=> 3-Oxododecanoyl-[acp] + CO2 + Acyl-carrier protein (R04963, EC 2.3.1.179). Catalysed by 3-oxoacyl-[acyl-carrier-protein] synthase II: fabF.
Step 18: 3-Oxododecanoyl-[acp] => (3R)-3-Hydroxydodecanoyl-[acyl-carrier protein]. (3R)-3-Hydroxydodecanoyl-[acyl-carrier protein] + NADP+ <=> 3-Oxododecanoyl-[acp] + NADPH + H+ (R04964, EC 1.1.1.100). Catalysed by 3-oxoacyl-[acyl-carrier protein] reductase: MY490_04455, MY490_05145, MY490_05200, MY490_05205, fabG, MY490_14355.
Step 19: (3R)-3-Hydroxydodecanoyl-[acyl-carrier protein] => trans-Dodec-2-enoyl-[acp]. (3R)-3-Hydroxydodecanoyl-[acyl-carrier protein] <=> trans-Dodec-2-enoyl-[acp] + H2O (R04965, EC 4.2.1.59). Catalysed by 3-hydroxyacyl-[acyl-carrier-protein] dehydratase: fabZ.
Step 20: trans-Dodec-2-enoyl-[acp] => Dodecanoyl-[acyl-carrier protein]. Dodecanoyl-[acyl-carrier protein] + NAD+ <=> trans-Dodec-2-enoyl-[acp] + NADH + H+ (R04724, EC 1.3.1.9). Catalysed by enoyl-[acyl-carrier protein] reductase I: fabI. Alternatively: Dodecanoyl-[acyl-carrier protein] + NADP+ <=> trans-Dodec-2-enoyl-[acp] + NADPH + H+ (R04725, EC 1.3.1.10). Catalysed by enoyl-[acyl-carrier protein] reductase I: fabI.
Step 21: Dodecanoyl-[acyl-carrier protein] + Malonyl-[acyl-carrier protein] => 3-Oxotetradecanoyl-[acp]. Dodecanoyl-[acyl-carrier protein] + Malonyl-[acyl-carrier protein] <=> 3-Oxotetradecanoyl-[acp] + CO2 + Acyl-carrier protein (R04726, EC 2.3.1.179). Catalysed by 3-oxoacyl-[acyl-carrier-protein] synthase II: fabF.
Step 22: 3-Oxotetradecanoyl-[acp] => (3R)-3-Hydroxytetradecanoyl-[acyl-carrier protein]. (3R)-3-Hydroxytetradecanoyl-[acyl-carrier protein] + NADP+ <=> 3-Oxotetradecanoyl-[acp] + NADPH + H+ (R04566, EC 1.1.1.100). Catalysed by 3-oxoacyl-[acyl-carrier protein] reductase: MY490_04455, MY490_05145, MY490_05200, MY490_05205, fabG, MY490_14355.
Step 23: (3R)-3-Hydroxytetradecanoyl-[acyl-carrier protein] => trans-Tetradec-2-enoyl-[acp]. (3R)-3-Hydroxytetradecanoyl-[acyl-carrier protein] <=> trans-Tetradec-2-enoyl-[acp] + H2O (R04568, EC 4.2.1.59). Catalysed by 3-hydroxyacyl-[acyl-carrier-protein] dehydratase: fabZ.
Step 24: trans-Tetradec-2-enoyl-[acp] => Tetradecanoyl-[acp]. Tetradecanoyl-[acp] + NAD+ <=> trans-Tetradec-2-enoyl-[acp] + NADH + H+ (R04966, EC 1.3.1.9). Catalysed by enoyl-[acyl-carrier protein] reductase I: fabI. Alternatively: Tetradecanoyl-[acp] + NADP+ <=> trans-Tetradec-2-enoyl-[acp] + NADPH + H+ (R04967, EC 1.3.1.10). Catalysed by enoyl-[acyl-carrier protein] reductase I: fabI.
Step 25: Tetradecanoyl-[acp] + Malonyl-[acyl-carrier protein] => 3-Oxohexadecanoyl-[acp]. Tetradecanoyl-[acp] + Malonyl-[acyl-carrier protein] <=> 3-Oxohexadecanoyl-[acp] + CO2 + Acyl-carrier protein (R04968, EC 2.3.1.179). Catalysed by 3-oxoacyl-[acyl-carrier-protein] synthase II: fabF.
Step 26: 3-Oxohexadecanoyl-[acp] => (3R)-3-Hydroxypalmitoyl-[acyl-carrier protein]. (3R)-3-Hydroxypalmitoyl-[acyl-carrier protein] + NADP+ <=> 3-Oxohexadecanoyl-[acp] + NADPH + H+ (R04543, EC 1.1.1.100). Catalysed by 3-oxoacyl-[acyl-carrier protein] reductase: MY490_04455, MY490_05145, MY490_05200, MY490_05205, fabG, MY490_14355.
Step 27: (3R)-3-Hydroxypalmitoyl-[acyl-carrier protein] => trans-Hexadec-2-enoyl-[acp]. (3R)-3-Hydroxypalmitoyl-[acyl-carrier protein] <=> trans-Hexadec-2-enoyl-[acp] + H2O (R04544, EC 4.2.1.59). Catalysed by 3-hydroxyacyl-[acyl-carrier-protein] dehydratase: fabZ.
Step 28: trans-Hexadec-2-enoyl-[acp] => Hexadecanoyl-[acp]. Hexadecanoyl-[acp] + NAD+ <=> trans-Hexadec-2-enoyl-[acp] + NADH + H+ (R04969, EC 1.3.1.9). Catalysed by enoyl-[acyl-carrier protein] reductase I: fabI. Alternatively: Hexadecanoyl-[acp] + NADP+ <=> trans-Hexadec-2-enoyl-[acp] + NADPH + H+ (R04970, EC 1.3.1.10). Catalysed by enoyl-[acyl-carrier protein] reductase I: fabI.

## beta-Oxidation (module M00087, complete in this genome)
Step 1: Palmitoyl-CoA => trans-Hexadec-2-enoyl-CoA. Palmitoyl-CoA + FAD <=> trans-Hexadec-2-enoyl-CoA + FADH2 (R01279, EC 1.3.8.7). Catalysed by acyl-CoA dehydrogenase: MY490_12360, MY490_12760, MY490_12800.
Step 2: trans-Hexadec-2-enoyl-CoA <=> (S)-3-Hydroxyhexadecanoyl-CoA. (S)-3-Hydroxyhexadecanoyl-CoA <=> trans-Hexadec-2-enoyl-CoA + H2O (R04738, EC 4.2.1.17). Catalysed by enoyl-CoA hydratase: MY490_04875.
Step 3: (S)-3-Hydroxyhexadecanoyl-CoA <=> 3-Oxopalmitoyl-CoA. (S)-3-Hydroxyhexadecanoyl-CoA + NAD+ <=> 3-Oxopalmitoyl-CoA + NADH + H+ (R04737, EC 1.1.1.35). Catalysed by 3-hydroxyacyl-CoA dehydrogenase: MY490_19600.
Step 4: 3-Oxopalmitoyl-CoA <=> Tetradecanoyl-CoA + Acetyl-CoA. Tetradecanoyl-CoA + Acetyl-CoA <=> CoA + 3-Oxopalmitoyl-CoA (R03991, EC 2.3.1.16). Catalysed by acetyl-CoA acyltransferase: MY490_12355, MY490_19595.
Step 5: Tetradecanoyl-CoA => trans-Tetradec-2-enoyl-CoA. Tetradecanoyl-CoA + FAD <=> trans-Tetradec-2-enoyl-CoA + FADH2 (R03990, EC 1.3.8.7). Catalysed by acyl-CoA dehydrogenase: MY490_12360, MY490_12760, MY490_12800.
Step 6: trans-Tetradec-2-enoyl-CoA <=> (S)-3-Hydroxytetradecanoyl-CoA. (S)-3-Hydroxytetradecanoyl-CoA <=> trans-Tetradec-2-enoyl-CoA + H2O (R04740, EC 4.2.1.17). Catalysed by enoyl-CoA hydratase: MY490_04875.
Step 7: (S)-3-Hydroxytetradecanoyl-CoA <=> 3-Oxotetradecanoyl-CoA. (S)-3-Hydroxytetradecanoyl-CoA + NAD+ <=> 3-Oxotetradecanoyl-CoA + NADH (R04739, EC 1.1.1.35). Catalysed by 3-hydroxyacyl-CoA dehydrogenase: MY490_19600.
Step 8: 3-Oxotetradecanoyl-CoA <=> Lauroyl-CoA + Acetyl-CoA. Lauroyl-CoA + Acetyl-CoA <=> CoA + 3-Oxotetradecanoyl-CoA (R03858, EC 2.3.1.16). Catalysed by acetyl-CoA acyltransferase: MY490_12355, MY490_19595.
Step 9: Lauroyl-CoA => 2-trans-Dodecenoyl-CoA. Lauroyl-CoA + FAD <=> 2-trans-Dodecenoyl-CoA + FADH2 (R03857, EC 1.3.8.7). Catalysed by acyl-CoA dehydrogenase: MY490_12360, MY490_12760, MY490_12800.
Step 10: 2-trans-Dodecenoyl-CoA <=> (S)-3-Hydroxydodecanoyl-CoA. (S)-3-Hydroxydodecanoyl-CoA <=> 2-trans-Dodecenoyl-CoA + H2O (R04170, EC 4.2.1.17). Catalysed by enoyl-CoA hydratase: MY490_04875.
Step 11: (S)-3-Hydroxydodecanoyl-CoA <=> 3-Oxododecanoyl-CoA. (S)-3-Hydroxydodecanoyl-CoA + NAD+ <=> 3-Oxododecanoyl-CoA + NADH + H+ (R04741, EC 1.1.1.35). Catalysed by 3-hydroxyacyl-CoA dehydrogenase: MY490_19600.
Step 12: 3-Oxododecanoyl-CoA <=> Decanoyl-CoA + Acetyl-CoA. Decanoyl-CoA + Acetyl-CoA <=> CoA + 3-Oxododecanoyl-CoA (R04742, EC 2.3.1.16). Catalysed by acetyl-CoA acyltransferase: MY490_12355, MY490_19595.
Step 13: Decanoyl-CoA => trans-Dec-2-enoyl-CoA. Decanoyl-CoA + FAD <=> trans-Dec-2-enoyl-CoA + FADH2 (R04754, EC 1.3.8.7). Catalysed by acyl-CoA dehydrogenase: MY490_12360, MY490_12760, MY490_12800.
Step 14: trans-Dec-2-enoyl-CoA <=> (S)-Hydroxydecanoyl-CoA. (S)-Hydroxydecanoyl-CoA <=> trans-Dec-2-enoyl-CoA + H2O (R04744, EC 4.2.1.17). Catalysed by enoyl-CoA hydratase: MY490_04875.
Step 15: (S)-Hydroxydecanoyl-CoA <=> 3-Oxodecanoyl-CoA. (S)-Hydroxydecanoyl-CoA + NAD+ <=> 3-Oxodecanoyl-CoA + NADH + H+ (R04743, EC 1.1.1.35). Catalysed by 3-hydroxyacyl-CoA dehydrogenase: MY490_19600.
Step 16: 3-Oxodecanoyl-CoA <=> Octanoyl-CoA + Acetyl-CoA. Octanoyl-CoA + Acetyl-CoA <=> CoA + 3-Oxodecanoyl-CoA (R03778, EC 2.3.1.16). Catalysed by acetyl-CoA acyltransferase: MY490_12355, MY490_19595.
Step 17: Octanoyl-CoA => trans-Oct-2-enoyl-CoA. Octanoyl-CoA + FAD <=> trans-Oct-2-enoyl-CoA + FADH2 (R03777, EC 1.3.8.7). Catalysed by acyl-CoA dehydrogenase: MY490_12360, MY490_12760, MY490_12800.
Step 18: trans-Oct-2-enoyl-CoA <=> (S)-3-Hydroxyoctanoyl-CoA. (S)-3-Hydroxyoctanoyl-CoA <=> trans-Oct-2-enoyl-CoA + H2O (R04746, EC 4.2.1.17). Catalysed by enoyl-CoA hydratase: MY490_04875.
Step 19: (S)-3-Hydroxyoctanoyl-CoA <=> 3-Oxooctanoyl-CoA. (S)-3-Hydroxyoctanoyl-CoA + NAD+ <=> 3-Oxooctanoyl-CoA + NADH + H+ (R04745, EC 1.1.1.35). Catalysed by 3-hydroxyacyl-CoA dehydrogenase: MY490_19600.
Step 20: 3-Oxooctanoyl-CoA <=> Hexanoyl-CoA + Acetyl-CoA. Hexanoyl-CoA + Acetyl-CoA <=> CoA + 3-Oxooctanoyl-CoA (R04747, EC 2.3.1.16). Catalysed by acetyl-CoA acyltransferase: MY490_12355, MY490_19595.
Step 21: Hexanoyl-CoA => trans-Hex-2-enoyl-CoA. Hexanoyl-CoA + FAD <=> trans-Hex-2-enoyl-CoA + FADH2 (R04751, EC 1.3.8.1, 1.3.8.7). Catalysed by butyryl-CoA dehydrogenase: MY490_21380; acyl-CoA dehydrogenase: MY490_12360, MY490_12760, MY490_12800.
Step 22: trans-Hex-2-enoyl-CoA <=> (S)-Hydroxyhexanoyl-CoA. Reaction R04749. No gene is listed for this step.
Step 23: (S)-Hydroxyhexanoyl-CoA <=> 3-Oxohexanoyl-CoA. (S)-Hydroxyhexanoyl-CoA + NAD+ <=> 3-Oxohexanoyl-CoA + NADH + H+ (R04748, EC 1.1.1.35). Catalysed by 3-hydroxyacyl-CoA dehydrogenase: MY490_19600.
Step 24: 3-Oxohexanoyl-CoA <=> Butanoyl-CoA + Acetyl-CoA. Acetyl-CoA + Butanoyl-CoA <=> CoA + 3-Oxohexanoyl-CoA (R01177, EC 2.3.1.16, 2.3.1.9). Catalysed by acetyl-CoA C-acetyltransferase: MY490_05185, MY490_11480, MY490_17275, MY490_18905, MY490_21385; acetyl-CoA acyltransferase: MY490_12355, MY490_19595.
Step 25: Butanoyl-CoA <=> Crotonoyl-CoA. Butanoyl-CoA + FAD <=> FADH2 + Crotonoyl-CoA (R01175, EC 1.3.8.1, 1.3.8.7). Catalysed by butyryl-CoA dehydrogenase: MY490_21380; acyl-CoA dehydrogenase: MY490_12360, MY490_12760, MY490_12800.
Step 26: Crotonoyl-CoA <=> (S)-3-Hydroxybutanoyl-CoA. (S)-3-Hydroxybutanoyl-CoA <=> Crotonoyl-CoA + H2O (R03026, EC 4.2.1.17). Catalysed by enoyl-CoA hydratase: MY490_04875.
Step 27: (S)-3-Hydroxybutanoyl-CoA <=> Acetoacetyl-CoA. (S)-3-Hydroxybutanoyl-CoA + NAD+ <=> Acetoacetyl-CoA + NADH + H+ (R01975, EC 1.1.1.35). Catalysed by 3-hydroxyacyl-CoA dehydrogenase: MY490_19600.
Step 28: Acetoacetyl-CoA <=> Acetyl-CoA. 2 Acetyl-CoA <=> CoA + Acetoacetyl-CoA (R00238, EC 2.3.1.16, 2.3.1.9). Catalysed by acetyl-CoA C-acetyltransferase: MY490_05185, MY490_11480, MY490_17275, MY490_18905, MY490_21385; acetyl-CoA acyltransferase: MY490_12355, MY490_19595.

## Fatty acid biosynthesis, initiation (module M00082, complete in this genome)
Step 1: Acetyl-CoA => Malonyl-CoA. ATP + Acetyl-CoA + HCO3- <=> ADP + Orthophosphate + Malonyl-CoA (R00742, EC 6.4.1.2). Catalysed by acetyl-CoA carboxylase, biotin carboxylase subunit: accC (MY490_07825), MY490_20465; acetyl-CoA carboxylase carboxyl transferase subunit alpha: accA (MY490_04530); acetyl-CoA carboxylase carboxyl transferase subunit beta: accD (MY490_04525); acetyl-CoA carboxylase biotin carboxyl carrier protein: accB (MY490_07820), MY490_20460.
Step 2: Malonyl-CoA => Malonyl-[acyl-carrier protein]. Malonyl-CoA + Acyl-carrier protein <=> CoA + Malonyl-[acyl-carrier protein] (R01626, EC 2.3.1.39). Catalysed by [acyl-carrier-protein] S-malonyltransferase: fabD (MY490_14705).
Step 3: From the substrate of step 1: Acetyl-CoA => Acetyl-[acyl-carrier protein]. Reaction R01624. No gene is listed for this step.
Step 4: Acetyl-[acyl-carrier protein] + Malonyl-[acyl-carrier protein] => Acetoacetyl-[acp]. Reaction R04355 (fabF), as in step 1 of module M00083.
* Alternative to steps 3-4: Acetyl-CoA + Malonyl-[acyl-carrier protein] => Acetoacetyl-[acp]. Acetyl-CoA + Malonyl-[acyl-carrier protein] <=> Acetoacetyl-[acp] + CoA + CO2 (R10707, EC 2.3.1.180). Catalysed by 3-oxoacyl-[acyl-carrier-protein] synthase III: MY490_03990, MY490_16850.

## Further reactions
* Hexadecanoic acid => Palmitoyl-CoA. ATP + Hexadecanoic acid + CoA <=> AMP + Palmitoyl-CoA + Diphosphate (R01280, EC 6.2.1.3). Catalysed by long-chain-fatty-acid---CoA ligase: MY490_04865, MY490_12265, MY490_12790, MY490_16575, MY490_17065, MY490_18965.
* Hexadecanoyl-[acp] => 3-Oxostearoyl-[acp]. Hexadecanoyl-[acp] + Malonyl-[acyl-carrier protein] <=> 3-Oxostearoyl-[acp] + Acyl-carrier protein + CO2 (R07762, EC 2.3.1.179). Catalysed by 3-oxoacyl-[acyl-carrier-protein] synthase II: fabF.
* 3-Oxostearoyl-[acp] => (3R)-3-Hydroxyoctadecanoyl-[acyl-carrier protein]. 3-Oxostearoyl-[acp] + NADPH + H+ <=> (3R)-3-Hydroxyoctadecanoyl-[acyl-carrier protein] + NADP+ (R07763, EC 1.1.1.100). Catalysed by 3-oxoacyl-[acyl-carrier protein] reductase: MY490_04455, MY490_05145, MY490_05200, MY490_05205, fabG, MY490_14355.
* (3R)-3-Hydroxyoctadecanoyl-[acyl-carrier protein] => (2E)-Octadecenoyl-[acp]. (3R)-3-Hydroxyoctadecanoyl-[acyl-carrier protein] <=> (2E)-Octadecenoyl-[acp] + H2O (R07764, EC 2.3.1.-, 4.2.1.-). Catalysed by 3-hydroxyacyl-[acyl-carrier-protein] dehydratase: fabZ.
* (2E)-Octadecenoyl-[acp] => Octadecanoyl-[acyl-carrier protein]. (2E)-Octadecenoyl-[acp] + NADH + H+ <=> Octadecanoyl-[acyl-carrier protein] + NAD+ (R07765, EC 1.3.1.9). Catalysed by enoyl-[acyl-carrier protein] reductase I: fabI.

## Modules complete in this genome
* beta-Oxidation, acyl-CoA synthesis (M00086)
* Fatty acid biosynthesis, initiation (M00082)
* Fatty acid biosynthesis, elongation (M00083)
* beta-Oxidation (M00087)
